One subsystem of Lactobacillus salivarius strain KLW005 (Tjmoutinho/Lactobacillus), a genome-scale metabolic model of Ligilactobacillus salivarius: 12 reactions and 12 genes.
The model file names no subsystems; reactions are grouped by the subsystem or pathway that their identifiers have in BiGG, VMH, KEGG or MetaCyc, so a group may be only a fragment of its pathway.

1. Methylthioadenosine methylthioribohydrolase, EC 3.2.2.16, 3.2.2.9
   H2O + 5-Methylthioadenosine <-> Adenine + 5-Methylthio-D-ribose  (cytosol)
   Genes: 1624_.SBML_DOT__peg_._1108 and 1624_.SBML_DOT__peg_._1108

2. S-Adenosyl-L-homocysteine homocysteinylribohydrolase, EC 3.2.2.9
   H2O + S-Adenosyl-homocysteine <-> Adenine + S-Ribosylhomocysteine  (cytosol)
   Genes: 1624_.SBML_DOT__peg_._1108 and 1624_.SBML_DOT__peg_._1108

3. O-acetyl-L-homoserine acetate-lyase (L-homocysteine forming)
   H2S2O3 + O-Acetyl-L-homoserine + trdrd -> Acetate + H+ + Sulfite + Homocysteine + trdox  (cytosol)
   Genes: 1624_.SBML_DOT__peg_._1123

4. S-Adenosyl-L-methionine:L-homocysteine S-methyltransferase, EC 2.1.1.10
   S-Adenosyl-L-methionine + Homocysteine <-> S-Adenosyl-homocysteine + L-Methionine + H+  (cytosol)
   Genes: 1624_.SBML_DOT__peg_._1798

5. ATP:L-methionine S-adenosyltransferase, EC 2.5.1.6
   H2O + ATP + L-Methionine -> Phosphate + PPi + S-Adenosyl-L-methionine + H+  (cytosol)
   Genes: 1624_.SBML_DOT__peg_._661

6. 2-keto-4-methylthiobutyrate transamination, EC 2.6.1.5, 2.6.1.57
   L-Glutamate + 4-methylthio 2-oxobutyrate <-> 2-Oxoglutarate + L-Methionine  (cytosol)
   Genes: 1624_.SBML_DOT__peg_._332

7. 3-Mercaptolactate:NAD+ oxidoreductase, EC 1.1.1.27
   NAD + 3-Mercaptolactate <-> NADH + H+ + Mercaptopyruvate  (cytosol)
   Genes: 1624_.SBML_DOT__peg_._1222 or 1624_.SBML_DOT__peg_._158 or 1624_.SBML_DOT__peg_._509

8. Succinyl-CoA:L-homoserine O-succinyltransferase, EC 2.3.1.46
   Succinyl-CoA + L-Homoserine -> CoA + O-Succinyl-L-homoserine  (cytosol)
   Genes: 1624_.SBML_DOT__peg_._1118 or 1624_.SBML_DOT__peg_._1124

9. O4-succinyl-L-homoserine:hydrogen sulfide S-(3-amino-3-carboxypropyl)transferase, EC 2.5.1.-, 2.5.1.48
   H2S + O-Succinyl-L-homoserine -> Succinate + Homocysteine  (cytosol)
   Genes: 1624_.SBML_DOT__peg_._1123

10. O3-acetyl-L-serine:hydrogen-sulfide 2-amino-2-carboxyethyltransferase, EC 2.5.1.47, 2.5.1.65
   H2S + O-Acetyl-L-serine -> Acetate + L-Cysteine  (cytosol)
   Genes: 1624_.SBML_DOT__peg_._1119

11. L-Cysteine hydrogen-sulfide-lyase (deaminating; pyruvate-forming), EC 4.1.99.1, 4.4.1.1, 4.4.1.28
   H2O + L-Cysteine -> NH3 + Pyruvate + H+ + H2S  (cytosol)
   Genes: 1624_.SBML_DOT__peg_._2012

12. O-acetyl-L-homoserine:hydrogen sulfide S-(3-amino-3-carboxypropyl)transferase, EC 2.5.1.49, 4.2.99.10
   H2S + O-Acetyl-L-homoserine -> Acetate + Homocysteine  (cytosol)
   Genes: 1624_.SBML_DOT__peg_._1123

Subsystem: Cysteine and methionine metabolism